Purine catabolism in Helicobacter pylori F57
Subsystem of AGORA2 Helicobacter pylori F57, a genome-scale metabolic model of Helicobacter pylori F57, version 2.01. It holds 10 reactions and 13 genes.
Reactions are grouped by the subsystem they have in other AGORA2 strains.

reaction | equation | compartment | EC | gene rule | PMID
5-Hydroxyisourate amidohydrolase | 5-Hydroxyisourate + Water ⇌ 5-Hydroxy-2-oxo-4-ureido-2,5-dihydro-1H-imidazole-5-carboxylate + proton | cytoplasm | - | HPF57_RS03070 or WP_000406687.1 or HPF57_RS01595 or WP_000924940.1 | -
Purine nucleoside:orthophosphate ribosyltransferase | Nebularine + hydrogenphosphate ⇌ Purine + alpha-D-Ribose 1-phosphate | cytoplasm | - | WP_000187666.1 or WP_000922952.1 or WP_000725399.1 | -
Purine-Nucleoside Phosphorylase (Guanosine) | Guanosine + hydrogenphosphate ⇌ Guanine + alpha-D-Ribose 1-phosphate | cytoplasm | 2.4.2.1, 2.4.2.15 | HPF57_RS05825 or WP_000187666.1 or WP_000922952.1 or WP_000725399.1 or WP_000404075.1 | -
Purine-Nucleoside Phosphorylase (Deoxyguanosine) | Deoxyguanosine + hydrogenphosphate ⇌ 2-Deoxy-D-ribose 1-phosphate + Guanine | cytoplasm | 2.4.2.1, 2.4.2.4 | HPF57_RS05825 or WP_000922952.1 or WP_000187666.1 or WP_000725399.1 | -
Purine-Nucleoside Phosphorylase (Deoxyadenosine) | 2-deoxyadenosine + hydrogenphosphate ⇌ 2-Deoxy-D-ribose 1-phosphate + Adenine | cytoplasm | 2.4.2.1 | HPF57_RS05825 or WP_000725399.1 or WP_000922952.1 or WP_000187666.1 | -
Purine-Nucleoside Phosphorylase (Deoxyinosine) | Deoxyinosine + hydrogenphosphate ⇌ 2-Deoxy-D-ribose 1-phosphate + Hypoxanthine | cytoplasm | 2.4.2.1, 2.4.2.4 | HPF57_RS05825 or WP_000725399.1 or WP_000922952.1 or WP_000187666.1 | -
Purine-Nucleoside Phosphorylase (Inosine) | Inosine + hydrogenphosphate ⇌ Hypoxanthine + alpha-D-Ribose 1-phosphate | cytoplasm | 2.4.2.1, 2.4.2.15 | HPF57_RS05825 or WP_000725399.1 or WP_000922952.1 or WP_000187666.1 or WP_000404075.1 | -
5-Ureido-4-imidazole carboxylate hydrolase | 5-Ureido-4-imidazole carboxylate + Water + 2 proton ⇌ 4-Amino-5-imidazolecarboxylic acid + Carbon dioxide + Ammonium | cytoplasm | - | WP_000827253.1 or HPF57_RS06670 or HPF57_RS00320 | -
Ureidoglycine aminohydrolase | Water + Ureidoglycine ⇌ Ammonium + (-)-Ureidoglycolate | cytoplasm | 3.5.3.26 | HPF57_RS00320 or HPF57_RS06670 or WP_000827253.1 | -
Xanthine phosphoribosyltransferase, reversible | Diphosphate + Xanthosine 5-phosphate ⇌ 5-Phospho-alpha-D-ribose 1-diphosphate + Xanthine | cytoplasm | 2.4.2.22, 2.4.2.8 | HPF57_RS03800 | -